UDP-N-acetylmuramoyl-pentapeptide biosynthesis II (lysine-containing) in an organism or community that the file does not name
Subsystem of GCA_003697165.2 (dienerlab/2026_strain_course), a genome-scale metabolic model of an organism or community that the file does not name. It holds 12 reactions and 11 genes.

1. glutamate racemase, EC 5.1.1.3
   L-Glutamate ⇌ D-Glutamate  (cytosol)
   Genes: CP033092_2_4312 or CP033092_2_705 or CP033092_2_938

2. UDP-N-acetylmuramoyl-L-alanine:D-glutamate ligase(ADP-forming), EC 6.3.2.9
   ATP + D-Glutamate + UDP-N-acetylmuramoyl-L-alanine → Phosphate + H+ + ADP + UDP-N-acetylmuramoyl-L-alanyl-D-glutamate  (cytosol)
   Genes: CP033092_2_3682

3. UDP-N-acetylmuramoyl-L-alanyl-D-glutamate:L-lysine gamma-ligase (ADP-forming), EC 6.3.2.7
   ATP + L-Lysine + UDP-N-acetylmuramoyl-L-alanyl-D-glutamate → Phosphate + H+ + ADP + UDP-N-acetylmuramoyl-L-alanyl-D-glutamyl-L-lysine  (cytosol)
   Genes: CP033092_2_3685

4. UDP-N-acetylmuramoyl-L-alanyl-D-glutamyl-L-lysine:alanyl-D-alanine ligase (ADP-forming), EC 6.3.2.10
   ATP + Ala-Ala + UDP-N-acetylmuramoyl-L-alanyl-D-glutamyl-L-lysine → Phosphate + H+ + ADP + UDP-N-acetylmuramoyl-L-alanyl-D-glutamyl-L-lysyl-D-alanyl-D-alanine  (cytosol)
   Genes: CP033092_2_3684

5. UDP-N-acetylmuramoyl-L-alanyl-D-glutamate:L-lysine ligase, EC 6.3.2.7
   ATP + L-Lysine + UDP-N-acetylmuramoyl-L-alanyl-D-glutamate → Phosphate + H+ + ADP + UDP-N-acetylmuramoyl-L-alanyl-gamma-D-glutamyl-L-lysine  (cytosol)
   Genes: CP033092_2_3685

6. UDP-N-acetylmuramoyl-L-alanyl-D-glutamyl-L-lysine:alanyl-D-alanine, EC 6.3.2.10
   ATP + Ala-Ala + UDP-N-acetylmuramoyl-L-alanyl-gamma-D-glutamyl-L-lysine → Phosphate + H+ + ADP + UDPMurAc(oyl-L-Ala-D-gamma-Glu-L-Lys-D-Ala-D-Ala)  (cytosol)
   Genes: CP033092_2_3684

7. Phosphoenolpyruvate:UDP-N-acetyl-D-glucosamine 1-carboxyvinyl-transferase, EC 2.5.1.7
   Phosphoenolpyruvate + UDP-N-acetylglucosamine → Phosphate + UDP-N-acetylglucosamine enolpyruvate  (cytosol)
   Genes: CP033092_2_528

8. UDP-N-acetylmuramate:NADP+ oxidoreductase, EC 1.3.1.98
   H+ + NADH + UDP-N-acetylglucosamine enolpyruvate → NAD + UDP-MurNAc  (cytosol)
   Genes: CP033092_2_4310

9. UDP-N-acetylmuramate:L-alanine ligase (ADP-forming), EC 6.3.2.8
   ATP + L-Alanine + UDP-MurNAc → Phosphate + H+ + ADP + UDP-N-acetylmuramoyl-L-alanine  (cytosol)
   Genes: CP033092_2_3679

10. UDP-N-acetylmuramate:NADP+ oxidoreductase, EC 1.3.1.98
   H+ + NADPH + UDP-N-acetylglucosamine enolpyruvate → NADP + UDP-MurNAc  (cytosol)
   Genes: CP033092_2_4310

11. D-AlanineD-Alanine ligase (ADP-forming), EC 6.3.2.4
   ATP + 2 D-Alanine → Phosphate + H+ + ADP + Ala-Ala  (cytosol)
   Genes: CP033092_2_3418 or CP033092_2_3678

12. UDP-N-acetylmuramoyl-L-alanyl-D-glutamyl-meso-2,6-diaminoheptanedioate:D-alanyl-D-alanine ligase(ADP-forming), EC 6.3.2.10
   ATP + Ala-Ala + UDP-N-acetylmuramoyl-L-alanyl-D-gamma-glutamyl-meso-2-6-diaminopimelate → Phosphate + H+ + ADP + UDP-N-acetylmuramoyl-L-alanyl-D-glutamyl-6-carboxy-L-lysyl-D-alanyl- D-alanine  (cytosol)
   Genes: CP033092_2_3684

Genes: CP033092_2_4312, CP033092_2_705, CP033092_2_938, CP033092_2_528, CP033092_2_3418, CP033092_2_3678, CP033092_2_3682, CP033092_2_3685, CP033092_2_4310, CP033092_2_3679, CP033092_2_3684